Zeatin biosynthesis in Moranella endobia (strain PCIT)
Subsystem of Path2Models BMID000000141540, a genome-scale metabolic model of Moranella endobia (strain PCIT). It holds 1 reaction and 1 gene.
The model assigns no subsystems; reactions are grouped by the KEGG pathway of their KEGG reaction, so a group may be only a fragment of its pathway. Arrows are two-way because the pipeline did not curate directions.

1. delta2-isopentenyl-diphosphate:tRNA isopentenyltransferase, EC 2.5.1.75, 2.5.1.8
   Dimethylallyl diphosphate + polynucleotide <-> diphosphate(3-) + tRNA containing 6-isopentenyladenosine  (intracellular)
   Genes: MEPCIT_091